MEint2538 (celawson87/reverseEcology), a genome-scale metabolic model of an organism or community that the file does not name: subsystems with one or two reactions
The model file names no subsystems; reactions are grouped by the subsystem or pathway that their identifiers have in BiGG, VMH, KEGG or MetaCyc, so a group may be only a fragment of its pathway.

Phenylalanine metabolism
1. L-Phenylalanine carboxy-lyase (rxn00497_c), EC 4.1.1.28, 4.1.1.53
   L-Phenylalanine -> Phenethylamine  (cytosol)
   Genes: MEint2538_CDS_1842
2. L-Phenylalanine:2-oxoglutarate aminotransferase (rxn00493_c), EC 2.6.1.1, 2.6.1.5, 2.6.1.57
   L-Phenylalanine <-> Phenylpyruvate  (cytosol)
   Genes: MEint2538_CDS_1581 and unknown gene

Streptomycin biosynthesis
1. myo-Inositol:NAD+ 2-oxidoreductase (rxn00879_c), EC 1.1.1.18
   L-Inositol <-> 2-Inosose  (cytosol)
   Genes: MEint2538_CDS_1241 or MEint2538_CDS_1244

Thiamine metabolism
1. 1-Deoxy-D-xylulose-5-phosphate pyruvate-lyase (carboxylating) (rxn03909_c), EC 2.2.1.7
   Pyruvate + Glyceraldehyde3-phosphate -> 1-deoxy-D-xylulose5-phosphate  (cytosol)
   Genes: MEint2538_CDS_1825

Fructose and mannose metabolism
1. D-Mannose 6-phosphate 1,6-phosphomutase (rxn01329_c), EC 5.4.2.8
   D-mannose-6-phosphate <-> D-Mannose1-phosphate  (cytosol)
   Genes: MEint2538_CDS_1134
2. GDP:D-mannose-1-phosphate guanylyltransferase (rxn00640_c), EC 2.7.7.22
   GDP + D-Mannose1-phosphate <-> GDP-mannose  (cytosol)
   Genes: MEint2538_CDS_1292

Glycerophospholipid metabolism
1. sn-Glycero-3-phosphoethanolamine glycerophosphohydrolase (rxn01073_c), EC 3.1.4.2, 3.1.4.46
   Glycerophosphoethanolamine -> Glycerol-3-phosphate + Aminoethanol  (cytosol)
   Genes: MEint2538_CDS_1776
2. sn-Glycero-3-phosphocholine glycerophosphohydrolase (rxn00758_c), EC 3.1.4.2, 3.1.4.46
   Glycerophosphocholine -> Glycerol-3-phosphate + Choline  (cytosol)
   Genes: MEint2538_CDS_1776

pentose phosphate pathway (oxidative branch) I
1. D-Glucose-6-phosphate:NADP+ 1-oxoreductase (rxn00604_c), EC 1.1.1.363, 1.1.1.49
   D-glucose-6-phosphate <-> 6-phospho-D-glucono-1-5-lactone  (cytosol)
   Genes: MEint2538_CDS_1700

beta-Alanine metabolism
1. L-Alanine:3-oxopropanoate aminotransferase (rxn00656_c), EC 2.6.1.18
   3-Oxopropanoate <-> beta-Alanine  (cytosol)
   Genes: MEint2538_CDS_1532
2. Pantoate beta alanine ligase AMP forming (rxn01791_c), EC 6.3.2.1
   beta-Alanine + Pantoate -> PAN  (cytosol)
   Genes: MEint2538_CDS_1711

Pyruvate metabolism
1. (S)-lactaldehyde:NAD+ oxidoreductase (rxn01053_c), EC 1.2.1.-, 1.2.1.21, 1.2.1.22
   L-Lactaldehyde <-> L-Lactate  (cytosol)
   Genes: MEint2538_CDS_1020
2. (S)-Malate:NADP+ oxidoreductase(oxaloacetate-decarboxylating) (rxn00161_c), EC 1.1.1.40
   L-Malate -> Pyruvate  (cytosol)
   Genes: MEint2538_CDS_1765

Aminobenzoate degradation
1. 4-Nitrophenyl phosphate phosphohydrolase (rxn02166_c), EC 3.1.3.1, 3.1.3.2, 3.1.3.41
   4-Nitrophenyl phosphate -> PNP  (cytosol)
   Genes: MEint2538_CDS_1958

Lysine biosynthesis
1. LL-2,6-Diaminoheptanedioate 2-epimerase (rxn01974_c), EC 5.1.1.7
   LL-2,6-Diaminopimelate <-> meso-2,6-Diaminopimelate  (cytosol)
   Genes: MEint2538_CDS_1576
2. meso-2,6-Diaminoheptanedioate carboxy-lyase (rxn00313_c), EC 4.1.1.20
   meso-2,6-Diaminopimelate -> L-Lysine  (cytosol)
   Genes: MEint2538_CDS_1758

superpathway of chorismate metabolism
1. GTP 7,8-8,9-dihydrolase (rxn00299_c), EC 3.5.4.16
   GTP -> Formate + 7,8-Dihydroneopterin 3'-triphosphate  (cytosol)
   Genes: MEint2538_CDS_1006

Vitamin B6 metabolism
1. O-Phospho-4-hydroxy-L-threonine phospho-lyase (adding water) (rxn03446_c), EC 4.2.3.1
   4-(Phosphonooxy)-threonine -> 4-Hydroxy-L-threonine  (cytosol)
   Genes: MEint2538_CDS_1756
2. rxn05144 (rxn05144_c)
   Glyceraldehyde3-phosphate + D-Ribulose5-phosphate -> Pyridoxal phosphate  (cytosol)
   Genes: MEint2538_CDS_1904 or MEint2538_CDS_1905

Butanoate metabolism
1. Acetoacetate:CoA ligase (AMP-forming) (rxn00988_c), EC 6.2.1.16
   Acetoacetate -> Acetoacetyl-CoA  (cytosol)
   Genes: (MEint2538_CDS_1327 or MEint2538_CDS_1982 or MEint2538_CDS_1884) and unknown gene

ophiobolin F biosynthesis
1. GGTT (rxn05287_c), EC 2.5.1.81
   Isopentenyldiphosphate + Geranylgeranyl diphosphate -> pendp  (cytosol)
   Genes: MEint2538_CDS_1199

Biosynthesis of siderophore group nonribosomal peptides
1. Isochorismate pyruvate-hydrolase (rxn02177_c), EC 3.3.2.1
   Isochorismate -> Pyruvate + 2,3-Dihydroxy-2,3-dihydrobenzoate  (cytosol)
   Genes: MEint2538_CDS_1666 or MEint2538_CDS_1393

One carbon pool by folate
1. 5,10-methylenetetrahydrofolate:NADP+ oxidoreductase (rxn00907_c), EC 1.5.1.5
   5-10-Methylenetetrahydrofolate <-> 5-10-Methenyltetrahydrofolate  (cytosol)
   Genes: MEint2538_CDS_1268 and MEint2538_CDS_1268
2. 5,10-Methenyltetrahydrofolate 5-hydrolase(decyclizing) (rxn01211_c), EC 3.5.4.9
   5-10-Methenyltetrahydrofolate <-> 10-Formyltetrahydrofolate  (cytosol)
   Genes: MEint2538_CDS_1268 and MEint2538_CDS_1268

Glutathione metabolism
1. membrane alanyl aminopeptidase (rxn00650_c), EC 3.4.11.1, 3.4.11.2, 3.4.11.23
   Cys-Gly <-> Glycine + L-Cysteine  (cytosol)
   Genes: MEint2538_CDS_1852 or MEint2538_CDS_1794 or MEint2538_CDS_1808

Inositol phosphate metabolism
1. 2,4,6/3,5-Pentahydroxycyclohexanone hydro-lyase (rxn02007_c), EC 4.2.1.44
   2-Inosose -> DKDI  (cytosol)
   Genes: MEint2538_CDS_1246

Carbon fixation in photosynthetic organisms
1. D-Fructose 6-phosphate:D-glyceraldehyde-3-phosphate glycolaldehyde (rxn00785_c), EC 2.2.1.1
   D-fructose-6-phosphate + Glyceraldehyde3-phosphate <-> D-Xylulose5-phosphate + D-Erythrose4-phosphate  (cytosol)
   Genes: MEint2538_CDS_1697

Porphyrin and chlorophyll metabolism
1. Heme O synthase (rxn08707_c), EC 2.5.1.-
   Heme + Farnesyldiphosphate <-> hemeO  (cytosol)
   Genes: MEint2538_CDS_1696
2. Coproporphyrinogen:oxygen oxidoreductase(decarboxylating) (rxn02303_c), EC 1.3.3.3
   CoproporphyrinogenIII <-> ProtoporphyrinogenIX  (cytosol)
   Genes: MEint2538_CDS_2005

Tryptophan metabolism
1. L-Tryptophan decarboxy-lyase (rxn00484_c), EC 4.1.1.105, 4.1.1.28
   L-Tryptophan -> Tryptamine  (cytosol)
   Genes: MEint2538_CDS_1842

long-chain fatty acid activation
1. fatty-acid--CoA ligase (octadecanoate) (rxn09449_c), EC 6.2.1.3
   ocdca -> strcoa  (cytosol)
   Genes: MEint2538_CDS_1327 or MEint2538_CDS_1982 or MEint2538_CDS_1884
2. fatty-acid--CoA ligase (tetradecanoate) (rxn05736_c), EC 6.2.1.3
   Myristic acid -> Myristoyl-CoA  (cytosol)
   Genes: MEint2538_CDS_1327 or MEint2538_CDS_1982 or MEint2538_CDS_1884

Glycerolipid metabolism
1. ATP:glycerol 3-phosphotransferase (rxn00615_c), EC 2.7.1.30
   Glycerol <-> Glycerol-3-phosphate  (cytosol)
   Genes: MEint2538_CDS_1692

superpathway of histidine, purine, and pyrimidine biosynthesis
1. dihydoorotic acid dehydrogenase (quinone8) (rxn08335_c), EC 1.3.3.1, 1.3.5.2
   S-Dihydroorotate -> Orotate  (cytosol)
   Genes: MEint2538_CDS_1360

Galactose metabolism
1. UDPglucose 4-epimerase (rxn00214_c), EC 5.1.3.2
   UDP-glucose <-> UDP-galactose  (cytosol)
   Genes: MEint2538_CDS_1139

Pentose and glucuronate interconversions
1. UTP:alpha-D-glucose-1-phosphate uridylyltransferase (rxn00213_c), EC 2.7.7.9
   UTP + Glucose-1-phosphate <-> UDP-glucose  (cytosol)
   Genes: MEint2538_CDS_1514

aerobic respiration I (cytochrome c)
1. succinate dehydrogenase (irreversible) (rxn09272_c), EC 1.3.5.1, 1.3.99.1
   Succinate <-> Fumarate  (cytosol)
   Genes: (MEint2538_CDS_1288 and MEint2538_CDS_1289) or (unknown gene and MEint2538_CDS_1290 and unknown gene and MEint2538_CDS_1291 and unknown genes or MEint2538_CDS_1289

enterobacterial common antigen biosynthesis
1. UDP-N-acetylglucosamine:undecaprenylphosphate N-acetylglucosamine -1-phosphate transferase (rxn08040_c), EC 2.7.8.33
   UDP-N-acetylglucosamine + Undecaprenylphosphate <-> UMP + Undecaprenyl diphospho N-acetyl-glucosamine  (cytosol)
   Genes: MEint2538_CDS_1750 or MEint2538_CDS_509

Carbon fixation pathways in prokaryotes
1. Succinate:(acceptor) oxidoreductase (rxn00288_c), EC 1.3.99.1
   Fumarate -> Succinate  (cytosol)
   Genes: MEint2538_CDS_1291 or (MEint2538_CDS_1288 and unknown gene and MEint2538_CDS_1289) or MEint2538_CDS_1290